AGORA2 Enterococcus faecalis ATCC 4200: Tyrosine metabolism
Organism: Enterococcus faecalis ATCC 4200
8 reactions and 16 genes.

1. 3, 4-Dihydroxyphenylethyleneglycol:NAD+ Oxidoreductase (34DHOXPEGOX), EC 1.1.1.1
   3,4-Dihydroxymandelaldehyde + H+ + NADH <=> 3,4-Dihydroxyphenylethyleneglycol + NAD+  (cytosol)
   Genes: WP_002363992.1 or EFDG_RS18140 or EFDG_RS11295 or WP_002363984.1 or WP_002359028.1
   Rhea 31150; KEGG R04880; MetaNetX MNXR94833

2. 3-Hydroxy-L-Tyrosine Carboxy-Lyase (3HLYTCL), EC 4.1.1.28
   L-dopa + H+ => CO2 + Dopamine  (cytosol)
   Genes: 565642.4.655.peg
   MetaNetX MNXR94896

3. 3-Maleylpyruvate cis-trans-isomerase (MPTI)
   Maleylpyruvate <=> 3-Fumarylpyruvate  (cytosol)
   Genes: WP_033627068.1

4. prephenate dehydrogenase (PPND), EC 1.3.1.12
   NAD+ + Prephenate => 3-(4-hydroxyphenyl)pyruvate + CO2 + NADH  (cytosol)
   Genes: 565642.4.1995_15.peg
   MetaNetX MNXR4402

5. Tyrosine Transaminase (TYRTA), EC 2.6.1.1, 2.6.1.5, 2.6.1.57, 2.6.1.9
   2-Oxoglutarate + L-tyrosine <=> 3-(4-hydroxyphenyl)pyruvate + L-glutamate  (cytosol)
   Genes: 565642.4.1739_21.peg or 565642.4.484_21.peg or 565642.4.934_21.peg
   KEGG R00734; MetaNetX MNXR105000

6. PrephenateNADP+ oxidoreductase(decarboxylating) (PPND2), EC 1.3.1.13
   NADP+ + Prephenate => 3-(4-hydroxyphenyl)pyruvate + CO2 + NADPH  (cytosol)
   Genes: EFDG_RS17810 or WP_002363950.1
   MetaNetX MNXR4403

7. ATP:[protein]-L-tyrosine O-phosphotransferase (receptor-type) (PTPT)
   ATP + H+ + Protein tyrosine <=> Protein Tyrosine Phosphate + ADP  (cytosol)
   Genes: WP_002396566.1 or WP_002384418.1 or WP_002363841.1

8. L-Tyrosine Carboxy-Lyase (TYRCBOX), EC 4.1.1.25, 4.1.1.28
   H+ + L-tyrosine => CO2 + Tyramine  (cytosol)
   Genes: 565642.4.655.peg
   KEGG R00736; MetaNetX MNXR104990